IAI1 (AuReMe/MeneVal): oleate biosynthesis IV (anaerobic)
Organism: an organism or community that the file does not name
14 reactions and 6 genes.

1. beta-hydroxydecanoyl thioester dehydrase
   a (3R)-3-hydroxydodecanoyl-[acp] → a (2E)-dodec-2-enoyl-[acp] + H2O  (cytosol)
   Genes: ECIAI1_0995

2. beta-hydroxydecanoyl thioester dehydrase
   a (2E)-dodec-2-enoyl-[acp] → a (3Z)-dodec-3-enoyl-[acp]  (cytosol)
   Genes: ECIAI1_0995

3. 3-oxoacyl-[acyl-carrier-protein] synthase II
   a (3Z)-dodec-3-enoyl-[acp] + a malonyl-[acp] + H+ → a (5Z)-3-oxo-tetradec-5-enoyl-[acp] + a soluble [acyl-carrier protein] + CO2  (cytosol)
   Genes: (ECIAI1_1130) or (ECIAI1_2400) or (ECIAI1_1126)

4. 3-oxoacyl-[acyl-carrier-protein] reductase
   a (5Z)-3-oxo-tetradec-5-enoyl-[acp] + NADPH + H+ → a (3R,5Z)-3-hydroxy-tetradec-5-enoyl-[acp] + NADP+  (cytosol)
   Genes: ECIAI1_1128

5. beta-hydroxydecanoyl thioester dehydrase
   a (3R,5Z)-3-hydroxy-tetradec-5-enoyl-[acp] → a (2E,5Z)-tetradeca-2,5-dienoyl-[acp] + H2O  (cytosol)
   Genes: ECIAI1_0995

6. enoyl-[acyl-carrier-protein] reductase, NADH-dependent
   a (2E,5Z)-tetradeca-2,5-dienoyl-[acp] + NADH + H+ → a (5Z)-tetradec-5-enoyl-[acp] + NAD+  (cytosol)
   Genes: ECIAI1_1313

7. 3-oxoacyl-[acyl-carrier-protein] synthase II
   a (5Z)-tetradec-5-enoyl-[acp] + a malonyl-[acp] + H+ → a (7Z)-3-oxo-hexadec-7-enoyl-[acp] + a soluble [acyl-carrier protein] + CO2  (cytosol)
   Genes: (ECIAI1_1130) or (ECIAI1_2400) or (ECIAI1_1126)

8. 3-oxoacyl-[acyl-carrier-protein] reductase
   a (7Z)-3-oxo-hexadec-7-enoyl-[acp] + NADPH + H+ → a (3R,7Z)-3-hydroxy-hexadec-7-enoyl-[acp] + NADP+  (cytosol)
   Genes: ECIAI1_1128

9. beta-hydroxydecanoyl thioester dehydrase
   a (3R,7Z)-3-hydroxy-hexadec-7-enoyl-[acp] → a (2E,7Z)-hexadeca-2,7-dienoyl-[acp] + H2O  (cytosol)
   Genes: ECIAI1_0995

10. enoyl-[acyl-carrier-protein] reductase, NADH-dependent
   a (2E,7Z)-hexadeca-2,7-dienoyl-[acp] + NADH + H+ → a (7Z)-hexadec-7-enoyl-[acp] + NAD+  (cytosol)
   Genes: ECIAI1_1313

11. 3-oxoacyl-[acyl-carrier-protein] synthase II
   a malonyl-[acp] + H+ + a (7Z)-hexadec-7-enoyl-[acp] → a (9Z)-3-oxo-octadec-9-enoyl-[acp] + a soluble [acyl-carrier protein] + CO2  (cytosol)
   Genes: (ECIAI1_1130) or (ECIAI1_2400) or (ECIAI1_1126)

12. 3-oxoacyl-[acyl-carrier-protein] reductase
   a (9Z)-3-oxo-octadec-9-enoyl-[acp] + NADPH + H+ → a (3R,9Z)-3-hydroxy-octadec-9-enoyl-[acp] + NADP+  (cytosol)
   Genes: ECIAI1_1128

13. beta-hydroxydecanoyl thioester dehydrase
   a (3R,9Z)-3-hydroxy-octadec-9-enoyl-[acp] → a (2E,9Z)-octadeca-2,9-dienoyl-[acp] + H2O  (cytosol)
   Genes: ECIAI1_0995

14. enoyl-[acyl-carrier-protein] reductase, NADH-dependent
   NADH + a (2E,9Z)-octadeca-2,9-dienoyl-[acp] + H+ → an oleoyl-[acp] + NAD+  (cytosol)
   Genes: ECIAI1_1313